# Cardiolipin Biosynthesis CL(a-13:0/i-20:0/i-19:0/i-22:0) (SMP0048082, PW048988)

Organism: Homo sapiens
Category: Disease

## Summary
Cardiolipin (CL) is an important component of the inner mitochondrial membrane where it constitutes about 20% of the total lipid composition. It is essential for the optimal function of numerous enzymes that are involved in mitochondrial energy metabolism. (Wikipedia) Cardiolipin biosynthesis occurs mainly in the mitochondria, but there also exists an alternative synthesis route for CDP-diacylglycerol that takes place in the endoplasmic reticulum. This second route may supplement this pathway. All membrane-localized enzymes are coloured dark green in the image. First, dihydroxyacetone phosphate (or glycerone phosphate) from glycolysis is used by the cytosolic enzyme glycerol-3-phosphate dehydrogenase [NAD(+)] to synthesize sn-glycerol 3-phosphate. Second, the mitochondrial outer membrane enzyme glycerol-3-phosphate acyltransferase esterifies an acyl-group to the sn-1 position of sn-glycerol 3-phosphate to form 1-acyl-sn-glycerol 3-phosphate (lysophosphatidic acid or LPA). Third, the enzyme 1-acyl-sn-glycerol-3-phosphate acyltransferase converts LPA into phosphatidic acid (PA or 1,2-diacyl-sn-glycerol 3-phosphate) by esterifying an acyl-group to the sn-2 position of the glycerol backbone. PA is then transferred to the inner mitochondrial membrane to continue cardiolipin synthesis. Fourth, magnesium-dependent phosphatidate cytidylyltransferase catalyzes the conversion of PA into CDP-diacylglycerol. Fifth, CDP-diacylglycerol--glycerol-3-phosphate 3-phosphatidyltransferase synthesizes phosphatidylglycerophosphate (PGP). Sixth, phosphatidylglycerophosphatase and protein-tyrosine phosphatase dephosphorylates PGP to form phosphatidylglycerol (PG). Last, cardiolipin synthase catalyzes the synthesis of cardiolipin by transferring a phosphatidyl group from a second CDP-diacylglycerol to PG. It requires a divalent metal cation cofactor. Newly synthesized cardiolipins undergo remodeling, a process carried out by the enzyme tafazzin. A mutated tafazzin gene disrupts this post-synthetic remodeling and causes Barth syndrome (BTHS), an X-linked human disease (PMID: 16973164). BTHS patients seem to lack acyl specificity and consequently, many potential cardiolipin species can exist (PMID: 16226238).

## Reactions and transport
1. NADH + Dihydroxyacetone phosphate + Hydrogen Ion => NAD + Glycerol 3-phosphate; catalysed by Glycerol-3-phosphate dehydrogenase [NAD(+)], cytoplasmic (GPD1)
2. Anteisotridecanoyl-CoA + Glycerol 3-phosphate => Coenzyme A + LPA(a-13:0/0:0); catalysed by Glycerol-3-phosphate acyltransferase 1, mitochondrial (GPAM)
3. LPA(a-13:0/0:0) + Isoeicosanoyl-CoA => Coenzyme A + PA(a-13:0/i-20:0); catalysed by 1-acyl-sn-glycerol-3-phosphate acyltransferase epsilon (AGPAT5)
4. Cytidine triphosphate + PA(a-13:0/i-20:0) => CDP-DG(a-13:0/i-20:0) + Pyrophosphate; catalysed by Phosphatidate cytidylyltransferase 2 (CDS2); EC 2.7.7.41
5. CDP-DG(a-13:0/i-20:0) + Glycerol 3-phosphate => Cytidine monophosphate + PGP(a-13:0/i-20:0); catalysed by CDP-diacylglycerol--glycerol-3-phosphate 3-phosphatidyltransferase, mitochondrial (PGS1); EC 2.7.8.5
6. Water + PGP(a-13:0/i-20:0) => PG(a-13:0/i-20:0) + Phosphate; catalysed by Phosphatidylglycerophosphatase and protein-tyrosine phosphatase 1 (PTPMT1)
7. PG(a-13:0/i-20:0) + CDP-DG(i-19:0/i-22:0) => Cytidine monophosphate + CL(a-13:0/i-20:0/i-19:0/i-22:0); catalysed by Cardiolipin synthase (CRLS1)

## Linked pathways
Glycolysis via Dihydroxyacetone phosphate

## Proteins
Phosphatidate cytidylyltransferase 2 (CDS2, O95674); Cardiolipin synthase (CRLS1, Q9UJA2); CDP-diacylglycerol--glycerol-3-phosphate 3-phosphatidyltransferase, mitochondrial (PGS1, Q32NB8); Glycerol-3-phosphate acyltransferase 1, mitochondrial (GPAM, Q9HCL2); Glycerol-3-phosphate dehydrogenase [NAD(+)], cytoplasmic (GPD1, P21695); Phosphatidylglycerophosphatase and protein-tyrosine phosphatase 1 (PTPMT1, Q8WUK0); 1-acyl-sn-glycerol-3-phosphate acyltransferase epsilon (AGPAT5, Q9NUQ2)

## Metabolites
Anteisotridecanoyl-CoA; CDP-DG(a-13:0/i-20:0); CDP-DG(i-19:0/i-22:0); CL(a-13:0/i-20:0/i-19:0/i-22:0); Coenzyme A; Cytidine monophosphate; Cytidine triphosphate; Dihydroxyacetone phosphate; Glycerol 3-phosphate; Hydrogen Ion; Isoeicosanoyl-CoA; LPA(a-13:0/0:0); NAD; NADH; PA(a-13:0/i-20:0); PG(a-13:0/i-20:0); PGP(a-13:0/i-20:0); Phosphate; Pyrophosphate; Water

## References
PMID 16678169, PMID 21173190, PMID 22409430, PMID 18238778, PMID 16460752, PMID 24549054, PMID 7772607, PMID 14702039, PMID 17974005